# 2-Oxocarboxylic acid metabolism - Azospira inquinata
KEGG pathway aiq01210
Organism: Azospira inquinata (Prokaryotes > Bacteria > Betaproteobacteria > Azospira)
The steps and any description are KEGG's general ones. This genome's genes are matched to them by orthology.
Only part of this genome's gene assignments is listed here.
Class: Pathway map

## Valine/isoleucine biosynthesis, pyruvate => valine / 2-oxobutanoate => isoleucine (module M00019, complete in this genome)
1) Pyruvate => (S)-2-Acetolactate. (S)-2-Acetolactate + CO2 <=> 2 Pyruvate (R00226, EC 2.2.1.6). Catalysed by acetolactate synthase I/II/III large subunit: ilvB (Azoinq_03190), ilvB (Azoinq_11775); acetolactate synthase I/III small subunit: ilvN (Azoinq_03185), ilvN (Azoinq_11780).
2) (S)-2-Acetolactate <=> 3-Hydroxy-3-methyl-2-oxobutanoic acid (R05071, EC 1.1.1.86). Catalysed by ketol-acid reductoisomerase: ilvC (Azoinq_03180).
3) 3-Hydroxy-3-methyl-2-oxobutanoic acid => (R)-2,3-Dihydroxy-3-methylbutanoate. (R)-2,3-Dihydroxy-3-methylbutanoate + NADP+ <=> 3-Hydroxy-3-methyl-2-oxobutanoic acid + NADPH + H+ (R04440, EC 1.1.1.86). Catalysed by ketol-acid reductoisomerase: ilvC.
  Alternative to steps 2-3: (S)-2-Acetolactate => (R)-2,3-Dihydroxy-3-methylbutanoate. (R)-2,3-Dihydroxy-3-methylbutanoate + NADP+ <=> (S)-2-Acetolactate + NADPH + H+ (R04439, EC 1.1.1.86). Catalysed by ketol-acid reductoisomerase: ilvC.
4) (R)-2,3-Dihydroxy-3-methylbutanoate => 3-Methyl-2-oxobutanoic acid. (R)-2,3-Dihydroxy-3-methylbutanoate <=> 3-Methyl-2-oxobutanoic acid + H2O (R04441, EC 4.2.1.9). Catalysed by dihydroxy-acid dehydratase: ilvD (Azoinq_08200).
5) 3-Methyl-2-oxobutanoic acid <=> L-Valine. L-Valine + 2-Oxoglutarate <=> 3-Methyl-2-oxobutanoic acid + L-Glutamate (R01214, EC 2.6.1.42). Catalysed by branched-chain amino acid aminotransferase: Azoinq_02705.
6) New starting compound: 2-Oxobutanoate => (S)-2-Aceto-2-hydroxybutanoate. Pyruvate + 2-Oxobutanoate <=> (S)-2-Aceto-2-hydroxybutanoate + CO2 (R08648, EC 2.2.1.6). Catalysed by acetolactate synthase I/II/III large subunit: ilvB; acetolactate synthase I/III small subunit: ilvN.
7) (S)-2-Aceto-2-hydroxybutanoate <=> (R)-3-Hydroxy-3-methyl-2-oxopentanoate (R05069, EC 1.1.1.86). Catalysed by ketol-acid reductoisomerase: ilvC.
8) (R)-3-Hydroxy-3-methyl-2-oxopentanoate => (R)-2,3-Dihydroxy-3-methylpentanoate. (R)-2,3-Dihydroxy-3-methylpentanoate + NADP+ <=> (R)-3-Hydroxy-3-methyl-2-oxopentanoate + NADPH + H+ (R05068, EC 1.1.1.86). Catalysed by ketol-acid reductoisomerase: ilvC.
9) (R)-2,3-Dihydroxy-3-methylpentanoate => (S)-3-Methyl-2-oxopentanoic acid. (R)-2,3-Dihydroxy-3-methylpentanoate <=> (S)-3-Methyl-2-oxopentanoic acid + H2O (R05070, EC 4.2.1.9). Catalysed by dihydroxy-acid dehydratase: ilvD.
10) (S)-3-Methyl-2-oxopentanoic acid <=> L-Isoleucine. L-Isoleucine + 2-Oxoglutarate <=> (S)-3-Methyl-2-oxopentanoic acid + L-Glutamate (R02199, EC 2.6.1.42). Catalysed by branched-chain amino acid aminotransferase: Azoinq_02705.

## Citrate cycle, first carbon oxidation, oxaloacetate => 2-oxoglutarate (module M00010, complete in this genome)
1) Oxaloacetate + Acetyl-CoA => Citrate. Citrate + CoA <=> Acetyl-CoA + H2O + Oxaloacetate (R00351, EC 2.3.3.1). Catalysed by citrate synthase: gltA (Azoinq_13550).
2) Citrate => Isocitrate. Citrate <=> cis-Aconitate + H2O (R01325, EC 4.2.1.3). Catalysed by aconitate hydratase 2 / 2-methylisocitrate dehydratase: acnB (Azoinq_13495). Then: Isocitrate <=> cis-Aconitate + H2O (R01900, EC 4.2.1.3). Catalysed by aconitate hydratase 2 / 2-methylisocitrate dehydratase: acnB. Alternatively: Citrate <=> Isocitrate (R01324, EC 4.2.1.3). Catalysed by aconitate hydratase 2 / 2-methylisocitrate dehydratase: acnB.
3) Isocitrate => 2-Oxoglutarate. Isocitrate + NADP+ <=> Oxalosuccinate + NADPH + H+ (R01899, EC 1.1.1.42). Catalysed by isocitrate dehydrogenase: icd (Azoinq_11405), Azoinq_11410. Then: Oxalosuccinate <=> 2-Oxoglutarate + CO2 (R00268, EC 1.1.1.42). Catalysed by isocitrate dehydrogenase: icd, Azoinq_11410. Alternatively: Isocitrate + NADP+ <=> 2-Oxoglutarate + CO2 + NADPH + H+ (R00267, EC 1.1.1.42). Catalysed by isocitrate dehydrogenase: icd, Azoinq_11410.

## Ornithine biosynthesis, glutamate => ornithine (module M00028, complete in this genome)
1) L-Glutamate => N-Acetyl-L-glutamate. Acetyl-CoA + L-Glutamate <=> CoA + N-Acetyl-L-glutamate (R00259, EC 2.3.1.1). Catalysed by glutamate N-acetyltransferase / amino-acid N-acetyltransferase: argJ (Azoinq_04170); amino-acid N-acetyltransferase: argA (Azoinq_03700).
2) N-Acetyl-L-glutamate => N-Acetyl-L-glutamate 5-phosphate. ATP + N-Acetyl-L-glutamate <=> ADP + N-Acetyl-L-glutamate 5-phosphate (R02649, EC 2.7.2.8). Catalysed by acetylglutamate kinase: argB (Azoinq_04655).
3) N-Acetyl-L-glutamate 5-phosphate => N-Acetyl-L-glutamate 5-semialdehyde. N-Acetyl-L-glutamate 5-semialdehyde + Orthophosphate + NADP+ <=> N-Acetyl-L-glutamate 5-phosphate + NADPH + H+ (R03443, EC 1.2.1.38). Catalysed by N-acetyl-gamma-glutamyl-phosphate reductase: argC (Azoinq_06750).
4) N-Acetyl-L-glutamate 5-semialdehyde => N-Acetylornithine. N-Acetylornithine + 2-Oxoglutarate <=> N-Acetyl-L-glutamate 5-semialdehyde + L-Glutamate (R02283, EC 2.6.1.11). Catalysed by acetylornithine/N-succinyldiaminopimelate aminotransferase: Azoinq_03360, Azoinq_11570.
5) N-Acetylornithine => L-Ornithine. N-Acetylornithine + L-Glutamate <=> L-Ornithine + N-Acetyl-L-glutamate (R02282, EC 2.3.1.35). Catalysed by glutamate N-acetyltransferase / amino-acid N-acetyltransferase: argJ.

## Leucine biosynthesis, 2-oxoisovalerate => 2-oxoisocaproate (module M00432, complete in this genome)
1) 3-Methyl-2-oxobutanoic acid + Acetyl-CoA => alpha-Isopropylmalate. alpha-Isopropylmalate + CoA <=> Acetyl-CoA + 3-Methyl-2-oxobutanoic acid + H2O (R01213, EC 2.3.3.13). Catalysed by 2-isopropylmalate synthase: Azoinq_03140, leuA (Azoinq_13370).
2) alpha-Isopropylmalate => (2R,3S)-3-Isopropylmalate. alpha-Isopropylmalate <=> 2-Isopropylmaleate + H2O (R03968, EC 4.2.1.33). Catalysed by 3-isopropylmalate/(R)-2-methylmalate dehydratase large subunit: leuC (Azoinq_11830); 3-isopropylmalate/(R)-2-methylmalate dehydratase small subunit: leuD (Azoinq_11840). Then: (2R,3S)-3-Isopropylmalate <=> 2-Isopropylmaleate + H2O (R04001, EC 4.2.1.33). Catalysed by 3-isopropylmalate/(R)-2-methylmalate dehydratase large subunit: leuC; 3-isopropylmalate/(R)-2-methylmalate dehydratase small subunit: leuD.
3) (2R,3S)-3-Isopropylmalate => 4-Methyl-2-oxopentanoate. (2R,3S)-3-Isopropylmalate + NAD+ <=> (2S)-2-Isopropyl-3-oxosuccinate + NADH + H+ (R04426, EC 1.1.1.85). Catalysed by 3-isopropylmalate dehydrogenase: leuB (Azoinq_11845). Then: 4-Methyl-2-oxopentanoate + CO2 <=> (2S)-2-Isopropyl-3-oxosuccinate (R01652). Non-enzymatic.

## Isoleucine biosynthesis, pyruvate => 2-oxobutanoate (module M00535, partly present)
1) Pyruvate => (R)-2-Methylmalate. Reaction R07399.
2) (R)-2-Methylmalate => 2-Methylmaleate. (R)-2-Methylmalate <=> 2-Methylmaleate + H2O (R03896, EC 4.2.1.35). Catalysed by 3-isopropylmalate/(R)-2-methylmalate dehydratase large subunit: leuC; 3-isopropylmalate/(R)-2-methylmalate dehydratase small subunit: leuD.
3) 2-Methylmaleate => D-erythro-3-Methylmalate. 2-Methylmaleate + H2O <=> D-erythro-3-Methylmalate (R03898, EC 4.2.1.35). Catalysed by 3-isopropylmalate/(R)-2-methylmalate dehydratase large subunit: leuC; 3-isopropylmalate/(R)-2-methylmalate dehydratase small subunit: leuD.
4) D-erythro-3-Methylmalate => 2-Oxobutanoate. 2-Oxobutanoate + CO2 + NADH + H+ <=> D-erythro-3-Methylmalate + NAD+ (R00994, EC 1.1.1.85). Catalysed by 3-isopropylmalate dehydrogenase: leuB.

## Further reactions
  L-Aspartate => 4-Phospho-L-aspartate. ATP + L-Aspartate <=> ADP + 4-Phospho-L-aspartate (R00480, EC 2.7.2.4). Catalysed by aspartate kinase: Azoinq_13345.
  4-Phospho-L-aspartate => L-Aspartate 4-semialdehyde. L-Aspartate 4-semialdehyde + Orthophosphate + NADP+ <=> 4-Phospho-L-aspartate + NADPH + H+ (R02291, EC 1.2.1.11). Catalysed by aspartate-semialdehyde dehydrogenase: asd (Azoinq_11850).
  2-Oxoglutarate <=> L-Glutamate. L-Alanine + 2-Oxoglutarate <=> Pyruvate + L-Glutamate (R00258, EC 2.6.1.2). Catalysed by alanine-synthesizing transaminase: Azoinq_01800.
  2-Oxoglutarate => Succinyl-CoA. 2-Oxoglutarate + CoA + NAD+ <=> Succinyl-CoA + CO2 + NADH + H+ (R08549, EC 1.2.1.105). Catalysed by 2-oxoglutarate dehydrogenase E1 component: Azoinq_13555; dihydrolipoyl dehydrogenase: lpdA (Azoinq_03660), lpdA (Azoinq_13565); 2-oxoglutarate dehydrogenase E2 component (dihydrolipoamide succinyltransferase): odhB (Azoinq_13560).
  2-Oxoadipate => Glutaryl-CoA. 2-Oxoadipate + CoA + NAD+ <=> Glutaryl-CoA + CO2 + NADH + H+ (R01933, EC 1.2.1.-). Catalysed by dihydrolipoyl dehydrogenase: lpdA; 2-oxoglutarate dehydrogenase E2 component (dihydrolipoamide succinyltransferase): odhB.
  Pyruvate => Acetyl-CoA. Pyruvate + CoA + NAD+ <=> Acetyl-CoA + CO2 + NADH + H+ (R00209, EC 1.2.1.104). Catalysed by pyruvate dehydrogenase E1 component: aceE (Azoinq_03650); dihydrolipoyl dehydrogenase: lpdA; pyruvate dehydrogenase E2 component (dihydrolipoyllysine-residue acetyltransferase): aceF (Azoinq_03655).
  3-Methyl-2-oxobutanoic acid => 2-Methylpropanoyl-CoA. 3-Methyl-2-oxobutanoic acid + CoA + NAD+ <=> 2-Methylpropanoyl-CoA + CO2 + NADH + H+ (R01210, EC 1.2.1.25). Catalysed by dihydrolipoyl dehydrogenase: lpdA.
  2-Oxobutanoate <=> (S)-2-Aminobutanoate. (S)-2-Aminobutanoate + 2-Oxoglutarate <=> 2-Oxobutanoate + L-Glutamate (R10991, EC 2.6.1.42). Catalysed by branched-chain amino acid aminotransferase: Azoinq_02705.
  (S)-3-Methyl-2-oxopentanoic acid => (S)-2-Methylbutanoyl-CoA. (S)-3-Methyl-2-oxopentanoic acid + CoA + NAD+ <=> (S)-2-Methylbutanoyl-CoA + CO2 + NADH + H+ (R03171, EC 1.2.1.25). Catalysed by dihydrolipoyl dehydrogenase: lpdA.
  alpha-Isopropylmalate => (2R,3S)-3-Isopropylmalate. (2R,3S)-3-Isopropylmalate <=> alpha-Isopropylmalate (R10170, EC 4.2.1.33). Catalysed by 3-isopropylmalate/(R)-2-methylmalate dehydratase large subunit: leuC; 3-isopropylmalate/(R)-2-methylmalate dehydratase small subunit: leuD.
  (2R,3S)-3-Isopropylmalate => 4-Methyl-2-oxopentanoate. (2R,3S)-3-Isopropylmalate + NAD+ <=> 4-Methyl-2-oxopentanoate + CO2 + NADH + H+ (R10052, EC 1.1.1.85). Catalysed by 3-isopropylmalate dehydrogenase: leuB.
  4-Methyl-2-oxopentanoate <=> L-Leucine. L-Leucine + 2-Oxoglutarate <=> 4-Methyl-2-oxopentanoate + L-Glutamate (R01090, EC 2.6.1.42). Catalysed by branched-chain amino acid aminotransferase: Azoinq_02705.
  4-Methyl-2-oxopentanoate => 3-Methylbutanoyl-CoA. 4-Methyl-2-oxopentanoate + CoA + NAD+ <=> 3-Methylbutanoyl-CoA + CO2 + NADH + H+ (R01651, EC 1.2.1.25). Catalysed by dihydrolipoyl dehydrogenase: lpdA.
  2-(2'-Methylthio)ethylmalic acid <=> 3-(2'-Methylthio)ethylmalic acid (R08620, EC 4.2.1.170). Catalysed by 3-isopropylmalate/(R)-2-methylmalate dehydratase large subunit: leuC.
  Links 2-Oxo-5-methylthiopentanoic acid and Homomethionine. 2-Oxo-5-methylthiopentanoic acid + L-Amino acid <=> Homomethionine + 2-Oxo acid (R08622, EC 2.6.1.-). Catalysed by branched-chain amino acid aminotransferase: Azoinq_02705.
  2-(3'-Methylthio)propylmalic acid <=> 3-(3'-Methylthio)propylmalic acid (R08624, EC 4.2.1.170). Catalysed by 3-isopropylmalate/(R)-2-methylmalate dehydratase large subunit: leuC.
  Links 2-Oxo-6-methylthiohexanoic acid and Dihomomethionine. 2-Oxo-6-methylthiohexanoic acid + L-Amino acid <=> Dihomomethionine + 2-Oxo acid (R08626, EC 2.6.1.-). Catalysed by branched-chain amino acid aminotransferase: Azoinq_02705.
  2-(4'-Methylthio)butylmalic acid <=> 3-(4'-Methylthio)butylmalic acid (R08628, EC 4.2.1.170). Catalysed by 3-isopropylmalate/(R)-2-methylmalate dehydratase large subunit: leuC.
  2-(5'-Methylthio)pentylmalic acid <=> 3-(5'-Methylthio)pentylmalic acid (R08634, EC 4.2.1.170). Catalysed by 3-isopropylmalate/(R)-2-methylmalate dehydratase large subunit: leuC.
  2-(6'-Methylthio)hexylmalic acid <=> 3-(6'-Methylthio)hexylmalic acid (R08641, EC 4.2.1.170). Catalysed by 3-isopropylmalate/(R)-2-methylmalate dehydratase large subunit: leuC.
  2-(7'-Methylthio)heptylmalic acid <=> 3-(7'-Methylthio)heptylmalic acid (R08645, EC 4.2.1.170). Catalysed by 3-isopropylmalate/(R)-2-methylmalate dehydratase large subunit: leuC.

## Modules complete in this genome
  Valine/isoleucine biosynthesis, pyruvate => valine / 2-oxobutanoate => isoleucine (M00019)
  Ornithine biosynthesis, glutamate => ornithine (M00028)
  Citrate cycle, first carbon oxidation, oxaloacetate => 2-oxoglutarate (M00010)
  Citrate cycle, second carbon oxidation, 2-oxoglutarate => oxaloacetate (M00011)
  Leucine biosynthesis, 2-oxoisovalerate => 2-oxoisocaproate (M00432)
  Pyruvate oxidation, pyruvate => acetyl-CoA (M00307)
